S82_minglc_871_04-11-2021 (andreas-wagner-uzh/community-assembly-2022): Exchange and demand reactions
Organism: an organism or community that the file does not name
316 reactions.

Boundary reactions, extracellular space, leaves the system: g3ps; Glucuronate; kdo2-lipid iva; D-Lactate; progly; 3'-CMP; octanoate; Succinate; Pyruvate; Acetaldehyde; malttr; hacolipa; acolipa; glyc3p; ttdca; din; udpacgal; gtp; for; chol; 3amp; glcr; no; 3gmp; gal; idon-L; fald; 3ump; tyr-L; trp-L; D-Malate; acmum; tyrp; tre; adn; cit; csn; fuc-L; arab-L; pppn; ins; udpgal; g3pi; galctn-L; dca; tma; butso3; so2; ddca; cgly; LalaDgluMdapDala; manglyc; adocbl; malthx; ala-L; gly; gthrd; fecrm; xyl-D; fe3; maltpt; no3; so3; cys-D; melib; lipa_cold; skm; feenter; asn-L; cytd; xylu-L; fe3dhbzs; feoxam; udpg; oxam; ptrc; thm; dgmp; ac; peamn; duri; cpgn; 4hba; acac; cys-L; uacgam; gmp; glyc; 3hcinnm; gam6p; his-L; eca4colipa; h2o2; etoh; gua; ade; ump; 23cump; sulfac; rib-D; acgam; 12ppd-R; nac; xmp; 12ppd-S; cbl1; 3hpppn; colipa; 4-hydroxy-5-methyl-3(2H)-furanone; gam; cpgn-un; metsox-S-L; dump; ser-D; cu; 2,5-Diaminopentanoate; tmao; thrp; halipa; fruur; gln-L; glyb; no2; 23cgmp; pro-L; acnam; hdca; n2o; lys-L; akg; hxan; frulys; ile-L; uri; mso3; pacald; lipa; lac-L; man6p; 23dappa; 26dap-M; glyald; taur; 23ccmp; enlipa; pnto-R; dimp; fe3hox; dtmp; glyc2p.

Boundary reactions, extracellular space, leaves the system: gdp; psclys; 2ddglcn; dms; nmn; ppt; mnl; Sorbitol; 5dglcn; alltn; acser; 34dhpac; hxa; tym; tartr-L; inost; g3pg; 14glucan; alaala; but; cmp; ppa; enter; ser-L; f6p; galct-D; anhgm; xtsn; etha; aacald; asp-L; ura; dAMP; fe3dcit; 4abut; metsox-R-L; rmn; 15dap; xan; dopa; glyclt; 23camp; fru; ocdcea; ocdca; galur; pser-L; dcyt; thr-L; hdcea; malt; fe3hox-un; tcynt; gal1p; hom-L; met-D; indole; r5p; g1p; dha; thym; g3pc; sucr; ttdcea; dgsn; lyx-L; acgam1p; orot; galctn-D; cyan; met-L; ppal; cynt; thymd; dad-2; isetac; Fumarate; tsul; leu-L; ethso3; h2s; LalaDgluMdap; gal-bD; ascb-L; pheme; imp; val-L; gsn; ala-B; glu-L; arg-L; dmso; all-D; amp; minohp; urea; acmana; arbtn; arbtn; g3pe; h2; dcmp; fecrm-un; Glycerate; 5'-deoxyribose; acgal; feoxam-un; galt; maltttr; lcts; agm; ala-D; glcn; mmet; spmd; glcur1p; udpglcur; g6p; acgal1p; phe-L; man; mal-L; 4hoxpacd; 3-Hydroxypropanoate; C01013; 5-Methylthio-D-ribose; C03089; L-alanine-D-glutamate; L-alanine-L-glutamate; Arbutin; C06186; Aerobactin; Biotin; C00120; N,N'-diacetylchitobiose; C01674; Core oligosaccharide lipid A diphosphate; fe3hox-un; feoxam-un; L-Galactonate; C15930; Lipoate; C00725; Methanol; C00132; metsox_S__L_e; L-Methionine Sulfoxide; Pyridoxamine; C00534; Pyridoxal; C00250; Pyridoxine; C00314; Quinate; C00296; D-tartrate; C02107.

Boundary reactions, extracellular space, both ways: mg2; o2; cu2; so4; glc-D; pi; h2o; ca2; co2; mobd; Chloride; fe2; mn2; ni2; zn2; cobalt2; k; h; nh4; Chloride; C00698.

Boundary reactions, cytosol, leaves the system: amob; (2R,4S)-2-methyl-2,3,3,4-tetrahydroxytetrahydrofuran; 4crsol.